De Novo Triacylglycerol Biosynthesis TG(18:3(6Z,9Z,12Z)/22:0/20:5(5Z,8Z,11Z,14Z,17Z)) (SMP0156876)

Organism: Bos taurus
Category: Metabolite Pathway / Metabolic
Propagated by homology from SMP0024487

Description
A triglyceride (TG, triacylglycerol, TAG, or triacylglyceride) is an ester derived from glycerol and three fatty acids. Triglycerides are the main constituents of body fat in humans and other animals, as well as vegetable fat. They are also present in the blood to enable the bidirectional transference of adipose fat and blood glucose from the liver, and are a major component of human skin oils. (Wikipedia) De novo biosynthesis of triglycerides is also known as the phosphatidic acid pathway, and it is mainly associated with the liver and adipose tissue. All membrane-localized enzymes are coloured dark green in the image. First, dihydroxyacetone phosphate (or glycerone phosphate) from glycolysis is used by the cytosolic enzyme glycerol-3-phosphate dehydrogenase [NAD(+)] to synthesize sn-glycerol 3-phosphate. Second, the mitochondrial outer membrane enzyme glycerol-3-phosphate acyltransferase esterifies an acyl-group to the sn-1 position of sn-glycerol 3-phosphate to form 1-acyl-sn-glycerol 3-phosphate (lysophosphatidic acid or LPA). The next three steps are localized to the endoplasmic reticulum membrane. The enzyme 1-acyl-sn-glycerol-3-phosphate acyltransferase converts LPA into phosphatidic acid (1,2-diacyl-sn-glycerol 3-phosphate) by esterifying an acyl-group to the sn-2 position of the glycerol backbone. Next, magnesium-dependent phosphatidate phosphatase catalyzes the conversion of phosphatidic acid into diacylglycerol. Last, the enzyme diacylglycerol O-acyltransferase synthesizes triacylglycerol from diacylglycerol and a fatty acyl-CoA.

Reactions among these elements
1. Dihydroxyacetone phosphate + NADH => Glycerol 3-phosphate + NAD; catalyst: Glycerol-3-phosphate dehydrogenase [NAD(+)], cytoplasmic (GPD1)
2. γ-Linolenoyl-CoA + Glycerol 3-phosphate => Coenzyme A + LysoPA(18:3(6Z,9Z,12Z)/0:0); catalyst: Glycerol-3-phosphate acyltransferase (GNPAT)
3. LysoPA(18:3(6Z,9Z,12Z)/0:0) + Docosanoyl-CoA => Coenzyme A + PA(18:3(6Z,9Z,12Z)/22:0); catalyst: 1-Acyl-sn-glycerol-3-phosphate acyltransferase (AGPAT1)
4. PA(18:3(6Z,9Z,12Z)/22:0) + Water => DG(18:3(6Z,9Z,12Z)/22:0/0:0) + Phosphate; catalyst: Phosphatidate phosphatase
5. DG(18:3(6Z,9Z,12Z)/22:0/0:0) + Eicosapentaenoyl-CoA => TG(18:3(6Z,9Z,12Z)/22:0/20:5(5Z,8Z,11Z,14Z,17Z)) + Coenzyme A; catalyst: Diacylglycerol O-acyltransferase

Proteins
Glycerol-3-phosphate dehydrogenase [NAD(+)], cytoplasmic (GPD1, Q5EA88)

Metabolites
Coenzyme A; DG(18:3(6Z,9Z,12Z)/22:0/0:0); Dihydroxyacetone phosphate; Docosanoyl-CoA; Eicosapentaenoyl-CoA; Glycerol 3-phosphate; Hydrogen Ion; LysoPA(18:3(6Z,9Z,12Z)/0:0); NAD; NADH; PA(18:3(6Z,9Z,12Z)/22:0); Phosphate; TG(18:3(6Z,9Z,12Z)/22:0/20:5(5Z,8Z,11Z,14Z,17Z)); Water; γ-Linolenoyl-CoA

References
PMID 16305752, PMID 16276094, PMID 11860120, PMID 19393038, PMID 11827942, PMID 12077321